Propanoate Metabolism in Pseudomonas putida KT2440
Subsystem of iJN746 (federatedcloud/DouglasMetabolicModels), a genome-scale metabolic model of Pseudomonas putida KT2440. It holds 6 reactions and 5 genes.

- ATP + CoA + Propionate n C30 -> AMP + Propanoyl CoA + Diphosphate in the cytosol. acetyl CoA synthase propionate (EC 6.2.1.1), encoded by PP_2351.
- H2O + Oxaloacetate + Propanoyl CoA -> 2 Methylcitrate + CoA + H in the cytosol. 2 methylcitrate synthase (EC 4.1.3.31), encoded by PP_2335.
- 2 Methylcitrate -> cis 2 Methylaconitate + H2O in the cytosol. 2 methylcitrate dehydratase (EC 4.2.1.79), encoded by PP_2338.
- cis 2 Methylaconitate + H2O <-> methylisocitrate in the cytosol. 2 methylisocitrate dehydratase (EC 4.2.1.99), encoded by PP_2336.
- methylisocitrate <-> Pyruvate + Succinate in the cytosol. methylisocitrate lyase (EC 4.1.3.30), encoded by PP_2334.
- 2 Oxobutanoate + CoA + NAD+ -> CO2 + Nicotinamide adenine dinucleotide reduced + Propanoyl CoA in the cytosol. 2 Oxobutanoate dehydrogenase cytosolic (EC 1.2.7.2), no gene assigned.